Phenylalanine, tyrosine and tryptophan biosynthesis in Thermoanaerobacter wiegelii Rt8.B1
Subsystem of Path2Models BMID000000141613, a genome-scale metabolic model of Thermoanaerobacter wiegelii Rt8.B1. It holds 29 reactions and 21 genes.
The model assigns no subsystems; reactions are grouped by the KEGG pathway of their KEGG reaction, so a group may be only a fragment of its pathway. Arrows are two-way because the pipeline did not curate directions.

reaction | equation | compartment | EC | gene rule | PMID
L-serine hydro-lyase [adding 1-C-(indol-3-yl)glycerol 3-phosphate; L-tryptophan and glyceraldehyde-3-phosphate-forming] | H2O + D-glyceraldehyde 3-phosphate + L-tryptophan zwitterion <=> L-serine + (1S,2R)-1-C-(indol-3-yl)glycerol 3-phosphate(2-) | intracellular | 4.2.1.20 | Thewi_1518 or Thewi_1519 | -
(1S,2R)-1-C-(indol-3-yl)glycerol 3-phosphate D-glyceraldehyde-3-phosphate-lyase | indole + D-glyceraldehyde 3-phosphate <=> (1S,2R)-1-C-(indol-3-yl)glycerol 3-phosphate(2-) | intracellular | 4.1.2.8, 4.2.1.20 | Thewi_1518 | -
1-(2-Carboxyphenylamino)-1-deoxy-D-ribulose-5-phosphate carboxy-lyase(cyclizing) | H(+) + 1-(2-carboxylatophenylamino)-1-deoxy-D-ribulose 5-phosphate(3-) <=> CO(2) + H2O + (1S,2R)-1-C-(indol-3-yl)glycerol 3-phosphate(2-) | intracellular | 4.1.1.48 | Thewi_1521 | -
prephenate hydro-lyase (decarboxylating; phenylpyruvate-forming) | H(+) + prephenate <=> CO(2) + H2O + keto-phenylpyruvate | intracellular | 1.3.1.12, 4.2.1.51, 4.2.1.91 | Thewi_1106 | -
L-arogenate hydro-lyase (decarboxylating; L-phenylalanine-forming) | H(+) + L-arogenate(1-) <=> CO(2) + H2O + L-phenylalanine | intracellular | 4.2.1.51, 4.2.1.91 | Thewi_1106 | -
Prephenate:NAD+ oxidoreductase(decarboxylating) | prephenate + NAD(+) <=> NADH(2-) + CO(2) + 3-(4-hydroxyphenyl)pyruvate | intracellular | 1.3.1.12, 1.3.1.43, 1.3.1.52 | Thewi_1108 | -
L-tyrosine:2-oxoglutarate aminotransferase | 2-oxoglutarate + L-tyrosine zwitterion <=> 3-(4-hydroxyphenyl)pyruvate + L-glutamate | intracellular | 2.6.1.1, 2.6.1.5, 2.6.1.57, 2.6.1.9 | Thewi_1323 or Thewi_2032 | -
Prephenate:NADP+ oxidoreductase(decarboxylating) | CO(2) + 3-(4-hydroxyphenyl)pyruvate + NADPH <=> NADP(+) + prephenate | intracellular | 1.3.1.13, 1.3.1.43 | Thewi_1108 | -
Shikimate:NADP+ 3-oxidoreductase | H(+) + NADPH + 3-Dehydroshikimate <=> NADP(+) + shikimate | intracellular | 1.1.1.25, 1.1.1.282 | Thewi_1210 | -
ATP:shikimate 3-phosphotransferase | H(+) + 3-phosphoshikimate + ADP <=> ATP + shikimate | intracellular | 2.7.1.71 | Thewi_1224 | -
Shikimate:pyrroloquinoline-quinone 3-oxidoreductase | 3-Dehydroshikimate + pyrroloquinoline quinol(3-) <=> pyrroloquinoline quinone + shikimate | intracellular | 1.1.5.8, 1.1.99.25 | Thewi_1210 | -
shikimate:NAD+ 3-oxidoreductase | H(+) + NADH(2-) + 3-Dehydroshikimate <=> shikimate + NAD(+) | intracellular | 1.1.1.-, 1.1.1.25, 1.1.1.282 | Thewi_1210 | -
L-phenylalanine:NAD+ oxidoreductase (deaminating) | H2O + NAD(+) + L-phenylalanine <=> H(+) + NADH(2-) + NH4(+) + keto-phenylpyruvate | intracellular | 1.4.1.20, 1.4.1.9 | Thewi_1323 or Thewi_2032 | -
chorismate pyruvate-lyase (amino-accepting; anthranilate-forming) | H(+) + anthranilate + H2O + pyruvate <=> NH4(+) + chorismate(2-) | intracellular | 4.1.3.27 | Thewi_1523 or Thewi_1524 | -
5-O-(1-Carboxyvinyl)-3-phosphoshikimate phosphate-lyase (chorismate-forming) | chorismate(2-) + phosphate <=> 5-O-(1-carboxylatovinyl)-3-phosphonatoshikimate | intracellular | 4.2.3.5 | Thewi_1657 | -
Phosphoenolpyruvate:3-phosphoshikimate 5-O-(1-carboxyvinyl)-transferase | 3-phosphoshikimate + phosphoenolpyruvate <=> 5-O-(1-carboxylatovinyl)-3-phosphonatoshikimate + phosphate | intracellular | 2.5.1.19 | Thewi_1109 | -
Chorismate pyruvate-lyase (amino-accepting) | H(+) + anthranilate + pyruvate + L-glutamate <=> chorismate(2-) + L-glutamine zwitterion | intracellular | 4.1.3.27 | Thewi_1523 or Thewi_1524 | -
Chorismate pyruvatemutase | chorismate(2-) <=> prephenate | intracellular | 5.4.99.5 | Thewi_1304 or Thewi_2608 | -
L-Phenylalanine:oxygen oxidoreductase (deaminating) | H2O + dioxygen + L-phenylalanine <=> NH4(+) + keto-phenylpyruvate + hydrogen peroxide | intracellular | 1.4.3.2 | Thewi_1323 or Thewi_2032 | -
L-Tyrosine:oxygen oxidoreductase (deaminating) | H(+) + H2O + dioxygen + L-tyrosine zwitterion <=> H(+) + NH4(+) + 3-(4-hydroxyphenyl)pyruvate + hydrogen peroxide | intracellular | 1.4.3.2 | Thewi_1323 or Thewi_2032 | -
L-tyrosine:pyruvate aminotransferase | pyruvate + L-tyrosine zwitterion <=> 3-(4-hydroxyphenyl)pyruvate + L-alanine zwitterion | intracellular | 2.6.1.58 | Thewi_1323 or Thewi_2032 | -
L-phenylalanine:pyruvate aminotransferase | pyruvate + L-phenylalanine <=> keto-phenylpyruvate + L-alanine zwitterion | intracellular | 2.6.1.58 | Thewi_1323 or Thewi_2032 | -
L-Phenylalanine:2-oxoglutarate aminotransferase | 2-oxoglutarate + L-phenylalanine <=> keto-phenylpyruvate + L-glutamate | intracellular | 2.6.1.1, 2.6.1.24, 2.6.1.42, 2.6.1.5, 2.6.1.57, 2.6.1.58, 2.6.1.60, 2.6.1.7, 2.6.1.9 | Thewi_2032 or Thewi_1323 | -
L-serine hydro-lyase (adding indole; L-tryptophan-forming) | H2O + L-tryptophan zwitterion <=> indole + L-serine | intracellular | 4.2.1.122, 4.2.1.20 | Thewi_1519 or Thewi_1518 | -
Phosphoenolpyruvate:D-erythrose-4-phosphate C-(1-carboxyvinyl)transferase (phosphate hydrolysing, 2-carboxy-2-oxoethyl-forming) | H2O + D-erythrose 4-phosphate(2-) + phosphoenolpyruvate <=> 7-phospho-2-dehydro-3-deoxy-D-arabino-heptonate + phosphate | intracellular | 2.5.1.54, 4.1.2.15 | Thewi_1107 or Thewi_1517 | -
2-Dehydro-3-deoxy-D-arabino-heptonate 7-phosphate phosphate-lyase (cyclyzing) | (-)-3-dehydroquinate + phosphate <=> 7-phospho-2-dehydro-3-deoxy-D-arabino-heptonate | intracellular | 4.2.3.4, 4.6.1.3 | Thewi_1105 | -
N-(5-Phospho-D-ribosyl)anthranilate:pyrophosphate phosphoribosyl-transferase | anthranilate + 5-phosphoribosyl diphosphate <=> diphosphate(3-) + N-(5-phosphonato-beta-D-ribosyl)anthranilate | intracellular | 2.4.2.18 | Thewi_1522 | -
N-(5-Phospho-beta-D-ribosyl)anthranilate ketol-isomerase | N-(5-phosphonato-beta-D-ribosyl)anthranilate <=> 1-(2-carboxylatophenylamino)-1-deoxy-D-ribulose 5-phosphate(3-) | intracellular | 5.3.1.24 | Thewi_1520 | -
3-Dehydroquinate hydro-lyase | H2O + 3-Dehydroshikimate <=> (-)-3-dehydroquinate | intracellular | 4.2.1.10 | Thewi_1228 | -

Genes: Thewi_1518, Thewi_1519, Thewi_1323, Thewi_2032, Thewi_1107, Thewi_1517, Thewi_1657, Thewi_1521, Thewi_1520, Thewi_1522, Thewi_1523, Thewi_1524, Thewi_1304, Thewi_2608, Thewi_1106, Thewi_1108, Thewi_1109, Thewi_1224, Thewi_1210, Thewi_1228, Thewi_1105